D-Amino acid metabolism - Verrucomicrobia bacterium IMCC26134
KEGG pathway vba00470
Organism: Verrucomicrobia bacterium IMCC26134 (Prokaryotes > Bacteria > Verrucomicrobiota > unclassified Verrucomicrobia)
Genes are placed on KEGG's reference pathway by orthology. The organism may not use every step.
Class: Metabolism > Metabolism of other amino acids

[Reactions]
- L-Alanine <=> D-Alanine (R00401, EC 5.1.1.1). Catalysed by alanine racemase: IMCC26134_04880.
- D-Alanine => D-Alanyl-D-alanine. ATP + 2 D-Alanine <=> ADP + Orthophosphate + D-Alanyl-D-alanine (R01150, EC 6.3.2.4). Catalysed by D-alanine-D-alanine ligase: IMCC26134_02620.
- D-Glutamine => D-Glutamate. D-Glutamine + H2O <=> D-Glutamate + Ammonia (R01579, EC 3.5.1.2). Catalysed by glutaminase: IMCC26134_13785.
- D-Glutamate => UDP-N-acetylmuramoyl-L-alanyl-D-glutamate. ATP + UDP-N-acetylmuramoyl-L-alanine + D-Glutamate <=> ADP + Orthophosphate + UDP-N-acetylmuramoyl-L-alanyl-D-glutamate (R02783, EC 6.3.2.9). Catalysed by UDP-N-acetylmuramoylalanine--D-glutamate ligase: IMCC26134_02595.
- L-Glutamate <=> D-Glutamate (R00260, EC 5.1.1.3). Catalysed by glutamate racemase: IMCC26134_06450.
- LL-2,6-Diaminoheptanedioate <=> meso-2,6-Diaminoheptanedioate (R02735, EC 5.1.1.7). Catalysed by diaminopimelate epimerase: IMCC26134_03990.
- meso-2,6-Diaminoheptanedioate => L-Lysine. meso-2,6-Diaminoheptanedioate <=> L-Lysine + CO2 (R00451, EC 4.1.1.20). Catalysed by diaminopimelate decarboxylase: IMCC26134_11220.
